iJL208 with inactive CHTNDAe (jclachance/iJL208): Exchange and demand reactions
Organism: an organism or community that the file does not name
2 reactions.

Boundary reactions, cytosol, closed by default: magnesium.
Boundary reactions, extracellular space, leaves the system: Maltose.